One subsystem of 486.36 (emmamglass/PATHGENN), a genome-scale metabolic model of Neisseria lactamica: 9 reactions and 7 genes.
The model file names no subsystems; reactions are grouped by the subsystem or pathway that their identifiers have in BiGG, VMH, KEGG or MetaCyc, so a group may be only a fragment of its pathway.
Gene identifiers with a prefix, such as mass:CR152_11255, appear to be sequence matches in KEGG and can belong to other species.

reaction | equation | compartment | EC | gene rule | PMID
1.4.3.5 (Plastidal) | Pyridoxamine phosphate + H2O + O2 → NH3 + Pyridoxal phosphate + H2O2 | cytosol | 1.4.3.5 | mass:CR152_11255 or nme:NMB1360 | -
Pyridoxine:oxygen oxidoreductase (deaminating) | Pyridoxol + O2 → Pyridoxal + H2O2 | cytosol | 1.1.3.12, 1.4.3.5 | mass:CR152_11255 or nme:NMB1360 | -
Pyridoxamine:oxygen oxidoreductase (deaminating) | PM + H2O + O2 → NH3 + H2O2 + Pyridoxal | cytosol | 1.4.3.5 | mass:CR152_11255 or nme:NMB1360 | -
NAD-dependent threonine 4-phosphate dehydrogenase | 4-(Phosphonooxy)-threonine + NAD ⇌ 2-Amino-3-oxo-4-phosphonooxybutyrate + NADH + H+ | cytosol | 1.1.1.262 | nla:NLA_1550 | -
rxn05116 | H+ + 2-Amino-3-oxo-4-phosphonooxybutyrate → CO2 + 3-Amino-2-oxopropyl phosphate | cytosol | - | nla:NLA_1550 | -
pyridoxine 5'-phosphate synthase | 3-Amino-2-oxopropyl phosphate + 1-deoxy-D-xylulose5-phosphate → 2 H2O + Phosphate + H+ + Pyridoxine phosphate | cytosol | 2.6.99.2 | nla:NLA_4900 or ctt:CtCNB1_0984 | -
1.4.3.5 (Plastidal) | O2 + Pyridoxine phosphate → Pyridoxal phosphate + H2O2 | cytosol | 1.4.3.5 | mass:CR152_11255 or nme:NMB1360 | -
O-Phospho-4-hydroxy-L-threonine:2-oxoglutarate aminotransferase | 4-(Phosphonooxy)-threonine + 2-Oxoglutarate ⇌ 2-Oxo-3-hydroxy-4-phosphobutanoate + L-Glutamate | cytosol | 2.6.1.52 | nla:NLA_6450 | -
O-Phospho-4-hydroxy-L-threonine phospho-lyase (adding water) | H2O + 4-(Phosphonooxy)-threonine → 4-Hydroxy-L-threonine + Phosphate | cytosol | 4.2.3.1 | nla:NLA_10720 | -

Subsystem: Vitamin B6 metabolism